Lactobacillus harbinensis strain BM-LH14723 (Tjmoutinho/Lactobacillus): Glycerophospholipid metabolism
Organism: Schleiferilactobacillus harbinensis
10 reactions and 10 genes.
The model file names no subsystems; reactions are grouped by the subsystem or pathway that their identifiers have in BiGG, VMH, KEGG or MetaCyc, so a group may be only a fragment of its pathway.

- H2O + Glycerophosphocholine → H+ + Glycerol-3-phosphate + Choline in the cytosol. sn-Glycero-3-phosphocholine glycerophosphohydrolase (EC 3.1.4.2, 3.1.4.46), encoded by 304207_._4_._peg_._255 or 304207_._4_._peg_._427 or 304207_._4_._peg_._599.
- NADP + Glycerol-3-phosphate ⇌ NADPH + H+ + Glycerone-phosphate in the cytosol. sn-Glycerol-3-phosphate:NADP+ 2-oxidoreductase (EC 1.1.1.94), encoded by 304207_._4_._peg_._2733 or 304207_._4_._peg_._2733.
- NAD + Glycerol-3-phosphate ⇌ NADH + H+ + Glycerone-phosphate in the cytosol. sn-Glycerol-3-phosphate:NAD+ 2-oxidoreductase (EC 1.1.1.8, 1.1.1.94), encoded by 304207_._4_._peg_._2733 or 304207_._4_._peg_._2733.
- Glycerone-phosphate + Acyl-CoA ⇌ CoA + Acylglycerone phosphate in the cytosol. Acyl-CoA:glycerone-phosphate O-acyltransferase (EC 2.3.1.42), encoded by 304207_._4_._peg_._2648.
- FAD + H+ + Glycerol-3-phosphate ⇌ Glycerone-phosphate + FADH2 in the cytosol. sn-Glycerol-3-phosphate:(acceptor) 2-oxidoreductase (EC 1.1.5.3, 1.1.99.5), encoded by 304207_._4_._peg_._2522.
- H2O + Glycerophosphoethanolamine ⇌ H+ + Glycerol-3-phosphate + Aminoethanol in the cytosol. sn-Glycero-3-phosphoethanolamine glycerophosphohydrolase (EC 3.1.4.2, 3.1.4.46), encoded by 304207_._4_._peg_._255 or 304207_._4_._peg_._427 or 304207_._4_._peg_._599.
- CTP + Glycerol-3-phosphate ⇌ PPi + CDPglycerol in the cytosol. CTP:sn-glycerol-3-phosphate cytidylyltransferase (EC 2.7.7.39), encoded by 304207_._4_._peg_._1046.
- Aminoethanol ⇌ NH3 + Acetaldehyde in the cytosol. ethanolamine ammonia-lyase (acetaldehyde-forming) (EC 4.3.1.7), encoded by 304207_._4_._peg_._2319.
- ATP + Choline ⇌ ADP + H+ + Phosphocholine in the cytosol. ATP:choline phosphotransferase (EC 2.7.1.32), encoded by 304207_._4_._peg_._1210.
- CTP + Phosphoethanolamine ⇌ PPi + CDPethanolamine in the cytosol. CTP:ethanolamine-phosphate cytidylyltransferase (EC 2.7.7.14), encoded by 304207_._4_._peg_._1622.

Genes: 304207_._4_._peg_._2319, 304207_._4_._peg_._2733, 304207_._4_._peg_._255, 304207_._4_._peg_._427, 304207_._4_._peg_._599, 304207_._4_._peg_._1622, 304207_._4_._peg_._1210, 304207_._4_._peg_._2648, 304207_._4_._peg_._2522, 304207_._4_._peg_._1046